Path2Models BMID000000141807: Peptidoglycan biosynthesis
Organism: Methylobacterium sp. (strain 4-46)
14 reactions and 22 genes.
The model assigns no subsystems; reactions are grouped by the KEGG pathway of their KEGG reaction, so a group may be only a fragment of its pathway. Arrows are two-way because the pipeline did not curate directions.

1. UDP-N-acetylmuramoyl-L-alanyl-D-glutamyl-meso-2,6-diaminoheptanedioate:D-alanyl-D-alanine ligase(ADP-forming) (MNXR5251_i), EC 6.3.2.10, 6.3.2.15
   H(+) + UDP-N-acetylmuramoyl-L-alanyl-D-glutamyl-6-carboxy-L-lysyl-D-alanyl-D-alanine + ADP + phosphate <=> UDP-N-acetylmuramoyl-L-alanyl-D-gamma-glutamyl-meso-2,6-diaminoheptanedioate(4-) + ATP + D-alanyl-D-alanine  (intracellular)
   Genes: M446_0259 or MetaCyc_GI2I_260_MONOMER
   KEGG R04617

2. D-alanine:D-alanine ligase (ADP-forming) (MNXR614_i), EC 6.3.2.4
   H(+) + D-alanyl-D-alanine + ADP + phosphate <=> 2 D-alanine zwitterion + ATP  (intracellular)
   Genes: M446_0922 or MetaCyc_GI2I_928_MONOMER
   KEGG R01150

3. UDP-N-acetylmuramoyl-L-alanyl-D-glutamyl-L-lysine:alanyl-D-alanine ligase (ADP-forming) (MNXR56012_i), EC 6.3.2.10
   H(+) + ADP + UDP-N-acetyl-alpha-D-muramoyl-L-alanyl-gamma-D-glutamyl-L-lysyl-D-alanyl-D-alanine + phosphate <=> ATP + D-alanyl-D-alanine + UDP-N-acetylmuramoyl-L-alanyl-D-gamma-glutamyl-L-lysine(3-)  (intracellular)
   Genes: M446_0259
   KEGG R04573

4. UDP-N-acetylmuramoyl-L-alanyl-D-glutamate:(L)-meso-2,6-diaminoheptanedioate gamma-ligase (ADP-forming) (MNXR5186_i), EC 6.3.2.13
   H(+) + UDP-N-acetylmuramoyl-L-alanyl-D-gamma-glutamyl-meso-2,6-diaminoheptanedioate(4-) + ADP + phosphate <=> ATP + meso-2,6-diaminopimelic acid dizwitterion + UDP-N-acetylmuramoyl-L-alanyl-D-glutamate(4-)  (intracellular)
   Genes: M446_0260 or MetaCyc_GI2I_261_MONOMER
   KEGG R02788

5. UDP-N-acetylmuramoyl-L-alanine:D-glutamate ligase(ADP-forming) (MNXR5205_i), EC 6.3.2.9
   H(+) + ADP + phosphate + UDP-N-acetylmuramoyl-L-alanyl-D-glutamate(4-) <=> UDP-N-acetylmuramoyl-L-alaninate(3-) + ATP + D-glutamate  (intracellular)
   Genes: M446_1685 or MetaCyc_GI2I_1696_MONOMER
   KEGG R02783

6. UDP-N-acetylmuramate:L-alanine ligase (ADP-forming) (MNXR55986_i), EC 6.3.2.8
   H(+) + UDP-N-acetylmuramoyl-L-alaninate(3-) + ADP + phosphate <=> ATP + L-alanine zwitterion + UDP-N-acetyl-alpha-D-muramate  (intracellular)
   Genes: M446_6703 or MetaCyc_GI2I_6784_MONOMER
   KEGG R03193

7. UDP-N-acetylmuramate:NADP+ oxidoreductase (MNXR56251_i), EC 1.1.1.158
   H(+) + NADH(2-) + UDP-N-acetyl-3-O-(1-carboxylatovinyl)-alpha-D-glucosamine <=> UDP-N-acetyl-alpha-D-muramate + NAD(+)  (intracellular)
   Genes: M446_6700
   KEGG R03191

8. UDP-N-acetylmuramate:NADP+ oxidoreductase (MNXR55988_i), EC 1.1.1.158
   H(+) + UDP-N-acetyl-3-O-(1-carboxylatovinyl)-alpha-D-glucosamine + NADPH <=> NADP(+) + UDP-N-acetyl-alpha-D-muramate  (intracellular)
   Genes: M446_6700 or MetaCyc_GI2I_6781_MONOMER
   KEGG R03192

9. undecaprenyl-diphosphate phosphohydrolase (MNXR56541_i), EC 3.6.1.27
   H2O + Undecaprenyl diphosphate <=> H(+) + ditrans,octacis-undecaprenyl phosphate + phosphate  (intracellular)
   Genes: M446_0215 or M446_3201 or MetaCyc_GI2I_216_MONOMER or MetaCyc_GI2I_3229_MONOMER
   KEGG R05627

10. UDPMurAc(oyl-L-Ala-D-gamma-Glu-L-Lys-D-Ala-D-Ala):undecaprenyl-phosphate phospho-N-acetylmuramoyl-pentapeptide-transferase (MNXR59903_i), EC 2.7.8.13
   undecaprenyldiphosphonato-N-acetylmuramoyl-L-alanyl-D-gamma-glutamyl-L-lysyl-D-alanyl-D-alanine + UMP(2-) <=> UDP-N-acetyl-alpha-D-muramoyl-L-alanyl-gamma-D-glutamyl-L-lysyl-D-alanyl-D-alanine + ditrans,octacis-undecaprenyl phosphate  (intracellular)
   Genes: M446_0258
   KEGG R05629

11. UDP-N-acetylmuramoyl-L-alanyl-gamma-D-glutamyl-meso-2,6-diaminopimeloyl-D-alanyl-D-alanine:undecaprenyl-phosphate phospho-N-acetylmuramoyl-pentapeptide-transferase (MNXR36199_i), EC 2.7.8.13
   UDP-N-acetylmuramoyl-L-alanyl-D-glutamyl-6-carboxy-L-lysyl-D-alanyl-D-alanine + ditrans,octacis-undecaprenyl phosphate <=> N-acetylmuramoyl-L-alanyl-D-glutamyl-meso-2,6-diaminopimelyl-D-alanyl-D-alanine-diphosphoundecaprenol + UMP(2-)  (intracellular)
   Genes: M446_0258 or MetaCyc_GI2I_259_MONOMER
   KEGG R05630

12. UDP-N-acetyl-D-glucosamine:undecaprenyl-diphospho-N-acetylmuramoyl-L-alanyl-gamma-D-glutamyl-meso-2,6-diaminopimeloyl-D-alanyl-D-alanine 4-beta-N-acetylglucosaminlytransferase (MNXR55985_i), EC 2.4.1.227
   H(+) + N-acetylmuramoyl-L-alanyl-D-glutamyl-meso-2,6-diaminopimelyl-D-alanyl-D-alanine-diphosphoundecaprenyl-N-acetylglucosamine + UDP <=> N-acetylmuramoyl-L-alanyl-D-glutamyl-meso-2,6-diaminopimelyl-D-alanyl-D-alanine-diphosphoundecaprenol + UDP-N-acetyl-alpha-D-glucosamine(2-)  (intracellular)
   Genes: M446_6704 or MetaCyc_GI2I_6785_MONOMER
   KEGG R05032, R06174

13. Phosphoenolpyruvate:UDP-N-acetyl-D-glucosamine 1-carboxyvinyl-transferase (MNXR55980_i), EC 2.5.1.7
   UDP-N-acetyl-alpha-D-glucosamine(2-) + phosphoenolpyruvate <=> UDP-N-acetyl-3-O-(1-carboxylatovinyl)-alpha-D-glucosamine + phosphate  (intracellular)
   Genes: M446_2641 or MetaCyc_GI2I_2662_MONOMER
   KEGG R00660

14. UDP-N-acetyl-D-glucosamine:N-acetyl-alpha-D-muramyl(oyl-L-Ala-gamma-D-Glu-L-Lys-D-Ala-D-Ala)-diphosphoundecaprenol 4-beta-N-acetylglucosaminlytransferase (MNXR55984_i), EC 2.4.1.227
   H(+) + undecaprenyldiphosphonato-N-acetyl-(N-acetylglucosaminyl)muramoyl-L-alanyl-gamma-D-glutamyl-L-lysyl-D-alanyl-D-alanine + UDP <=> undecaprenyldiphosphonato-N-acetylmuramoyl-L-alanyl-D-gamma-glutamyl-L-lysyl-D-alanyl-D-alanine + UDP-N-acetyl-alpha-D-glucosamine(2-)  (intracellular)
   Genes: M446_6704 or MetaCyc_GI2I_6785_MONOMER
   KEGG R05662, R06173

Genes: M446_0259, MetaCyc_GI2I_260_MONOMER, M446_0260, MetaCyc_GI2I_261_MONOMER, M446_6703, MetaCyc_GI2I_6784_MONOMER, M446_1685, MetaCyc_GI2I_1696_MONOMER, M446_0922, MetaCyc_GI2I_928_MONOMER, M446_2641, MetaCyc_GI2I_2662_MONOMER, M446_6700, MetaCyc_GI2I_6781_MONOMER, M446_0215, M446_3201, MetaCyc_GI2I_216_MONOMER, MetaCyc_GI2I_3229_MONOMER, M446_6704, MetaCyc_GI2I_6785_MONOMER, M446_0258, MetaCyc_GI2I_259_MONOMER